Model Exported from COBRA Toolbox (emilpaulitz/PCM): MetaCyc:gamma-glutamyl cycle (plant pathway)
Organism: an organism or community that the file does not name
3 reactions and 4 genes.

reaction | equation | compartment | EC | gene rule | PMID
R00899: L-cysteinylglycine dipeptidase | H2O, water + Cys-Gly => Glycine + Cysteine | chloroplast | 3.4.11.1, 3.4.11.2, 3.4.11.23, 3.4.13.- | At4g30910 or At4g30920 | -
R00497: gamma-L-glutamyl-L-cysteine:glycine ligase (ADP-forming) | Adenosine 5-triphosphate + Glycine + gamma-L-Glutamyl-L-cysteine => Adenosine 5-diphosphate + Orthophosphate + Glutathione + 2 H+, proton | chloroplast | 6.3.2.3 | At5g27380 | -
R00894: L-glutamate:L-cysteine gamma-ligase (ADP-forming) | Adenosine 5-triphosphate + Glutamate + Cysteine => Adenosine 5-diphosphate + Orthophosphate + gamma-L-Glutamyl-L-cysteine | chloroplast | 6.3.2.2 | ATYo_0_4G30410 | -

Genes: ATYo_0_4G30410, At5g27380, At4g30910, At4g30920